One subsystem of Bekaert2010_mouse_inferred_metabolic_network (BioModels MODEL1008120002), a genome-scale metabolic model of Mus musculus: 237 reactions (part 3 of 4).

reaction | equation | compartment | EC | gene rule | PMID
ISO_568 | Phosphate_HO4P [endoplasmicReticulum] + D-Glucose 6-phosphate_C6H11O9P [cytosol] <-> Phosphate_HO4P [cytosol] + D-Glucose 6-phosphate_C6H11O9P [endoplasmicReticulum] | several | - | - | -
phosphate transport in/out via Na+ symporter | 1.5 Sodium_Na [extraorganism] + Phosphate_HO4P [extraorganism] <-> Phosphate_HO4P [cytosol] + 1.5 Sodium_Na [cytosol] | several | - | - | -
ISO_279 | 3 Sodium_Na [extraorganism] + Iodide_I [extraorganism] + Urea_CH4N2O [extraorganism] <-> 3 Sodium_Na [cytosol] + Iodide_I [cytosol] + Urea_CH4N2O [cytosol] | several | - | - | -
Iodide uniport | Iodide_I [extraorganism] <-> Iodide_I [cytosol] | several | - | - | -
ISO_179 | 2 Bicarbonate_CHO3 [cytosol] + 2 Formate_CH1O2 [cytosol] + 2 Iodide_I [cytosol] + 3 Chloride_Cl [extraorganism] -> 2 Formate_CH1O2 [extraorganism] + 3 Chloride_Cl [cytosol] + 2 Iodide_I [extraorganism] + 2 Bicarbonate_CHO3 [extraorganism] | several | - | - | -
inositol transport via sodium symport | 2 Sodium_Na [extraorganism] + myo-Inositol_C6H12O6 [extraorganism] <-> 2 Sodium_Na [cytosol] + myo-Inositol_C6H12O6 [cytosol] | several | - | - | -
inositol transport in via proton symport | H+_H [extraorganism] + myo-Inositol_C6H12O6 [extraorganism] <-> myo-Inositol_C6H12O6 [cytosol] + H+_H [cytosol] | several | - | - | -
ISO_551 | Biotin_C10H15N2O3S [extraorganism] + H+_H [cytosol] -> H+_H [extraorganism] + Biotin_C10H15N2O3S [cytosol] | several | - | - | -
ISO_912 | H+_H [extraorganism] + L-Carnitine_C7H15NO3 [extraorganism] + L-Carnitine_C7H15NO3 [cytosol] -> L-Carnitine_C7H15NO3 [extraorganism] + L-Carnitine_C7H15NO3 [cytosol] + H+_H [cytosol] | several | - | - | -
ISO_914 | L-Carnitine_C7H15NO3 [extraorganism] + L-Methionine_C5H11NO2S [extraorganism] + 3 Sodium_Na [extraorganism] + L-Lysine_C6H15N2O2 [extraorganism] -> L-Lysine_C6H15N2O2 [cytosol] + 3 Sodium_Na [cytosol] + L-Carnitine_C7H15NO3 [cytosol] + L-Methionine_C5H11NO2S [cytosol] | several | - | - | -
Serine/Lysine Na-dependent exchange (Ser in) | L-Lysine_C6H15N2O2 [cytosol] + Sodium_Na [extraorganism] + L-Serine_C3H7NO3 [extraorganism] -> L-Serine_C3H7NO3 [cytosol] + Sodium_Na [cytosol] + L-Lysine_C6H15N2O2 [extraorganism] | several | - | - | -
ISO_590 | L-Histidine_C6H9N3O2 [extraorganism] + L-Leucine_C6H13NO2 [extraorganism] + L-Alanine_C3H7NO2 [extraorganism] + L-Asparagine_C4H8N2O3 [extraorganism] + 8 Sodium_Na [extraorganism] + L-Proline_C5H9NO2 [extraorganism] + L-Arginine_C6H15N4O2 [extraorganism] + Glycine_C2H5NO2 [extraorganism] + L-Lysine_C6H15N2O2 [extraorganism] + L-Glutamine_C5H10N2O3 [extraorganism] + L-Serine_C3H7NO3 [extraorganism] + L-Phenylalanine_C9H11NO2 [extraorganism] -> L-Lysine_C6H15N2O2 [cytosol] + Glycine_C2H5NO2 [cytosol] + L-Serine_C3H7NO3 [cytosol] + L-Glutamine_C5H10N2O3 [cytosol] + L-Histidine_C6H9N3O2 [cytosol] + 8 Sodium_Na [cytosol] + L-Arginine_C6H15N4O2 [cytosol] + L-Asparagine_C4H8N2O3 [cytosol] + L-Leucine_C6H13NO2 [cytosol] + L-Alanine_C3H7NO2 [cytosol] + L-Phenylalanine_C9H11NO2 [cytosol] + L-Proline_C5H9NO2 [cytosol] | several | - | - | -
Methionine/Leucine exchange (Met in) | L-Methionine_C5H11NO2S [extraorganism] + L-Leucine_C6H13NO2 [cytosol] -> L-Leucine_C6H13NO2 [extraorganism] + L-Methionine_C5H11NO2S [cytosol] | several | - | - | -
ISO_646 | L-Leucine_C6H13NO2 [extraorganism] + L-Methionine_C5H11NO2S [extraorganism] + L-Valine_C5H11NO2 [extraorganism] + L-Isoleucine_C6H13NO2 [extraorganism] <-> L-Valine_C5H11NO2 [cytosol] + L-Isoleucine_C6H13NO2 [cytosol] + L-Methionine_C5H11NO2S [cytosol] + L-Leucine_C6H13NO2 [cytosol] | several | - | - | -
ISO_5 | L-Leucine_C6H13NO2 [extraorganism] + L-Alanine_C3H7NO2 [extraorganism] + 4 Sodium_Na [extraorganism] + L-Arginine_C6H15N4O2 [extraorganism] + L-Lysine_C6H15N2O2 [extraorganism] + Ornithine_C5H13N2O2 [extraorganism] + L-Homoserine_C4H9NO3 [extraorganism] + L-Phenylalanine_C9H11NO2 [extraorganism] -> L-Lysine_C6H15N2O2 [cytosol] + 4 Sodium_Na [cytosol] + L-Arginine_C6H15N4O2 [cytosol] + Ornithine_C5H13N2O2 [cytosol] + L-Leucine_C6H13NO2 [cytosol] + L-Homoserine_C4H9NO3 [cytosol] + L-Alanine_C3H7NO2 [cytosol] + L-Phenylalanine_C9H11NO2 [cytosol] | several | - | - | -
ISO_575 | L-Cystine_C6H12N2O4S2 [extraorganism] + L-Lysine_C6H15N2O2 [cytosol] + L-Serine_C3H7NO3 [cytosol] + Sodium_Na [extraorganism] + 16 H2O_H2O [extraorganism] + starch, structure 1 (1,6-{7[1,4-Glc], 4[1,4-Glc]})_C66H112O56 [extraorganism] + L-Serine_C3H7NO3 [extraorganism] + glycogen, structure 2 (glycogenin-1,6-{7[1,4-Glc], 4[1,4-Glc]})_C66H111O56X [extraorganism] -> L-Serine_C3H7NO3 [cytosol] + L-Cystine_C6H12N2O4S2 [cytosol] + Sodium_Na [cytosol] + 16 D-Glucose_C6H12O6 [extraorganism] + L-Lysine_C6H15N2O2 [extraorganism] + starch, structure 2 (1,6-{2[1,4-Glc], [1,4-Glc]})_C18H32O16 [extraorganism] + L-Serine_C3H7NO3 [extraorganism] + glycogen, structure 4 (glycogenin-1,6-{2[1,4-Glc], [1,4-Glc]})_C18H31O16X [extraorganism] | several | 3.2.1.1 | - | -
Proline transport (sodium symport) (2:1) | 2 Sodium_Na [extraorganism] + L-Proline_C5H9NO2 [extraorganism] <-> 2 Sodium_Na [cytosol] + L-Proline_C5H9NO2 [cytosol] | several | - | - | -
ISO_259 | Dopamine_C8H12NO2 [extraorganism] + 4 Sodium_Na [extraorganism] + Norepinephrine_C8H12NO3 [extraorganism] <-> Norepinephrine_C8H12NO3 [cytosol] + 4 Sodium_Na [cytosol] + Dopamine_C8H12NO2 [cytosol] | several | - | - | -
ISO_794 | Taurine_C2H7NO3S [cytosol] + 2 Sodium_Na [extraorganism] + Sodium_Na [cytosol] + Taurine_C2H7NO3S [extraorganism] <-> Taurine_C2H7NO3S [cytosol] + Sodium_Na [peroxisome] + 2 Sodium_Na [cytosol] + Taurine_C2H7NO3S [peroxisome] | several | - | - | -
L-ascorbate transport via proton symport | Sodium_Na [extraorganism] + L-Ascorbate_C6H8O6 [extraorganism] <-> Sodium_Na [cytosol] + L-Ascorbate_C6H8O6 [cytosol] | several | - | - | -
Na+/K+ exchanging ATPase | 2 potassium_K [extraorganism] + ATP_C10H12N5O13P3 [cytosol] + 3 Sodium_Na [cytosol] + H2O_H2O [cytosol] -> 2 potassium_K [cytosol] + Phosphate_HO4P [cytosol] + 3 Sodium_Na [extraorganism] + ADP_C10H12N5O10P2 [cytosol] + H+_H [cytosol] | several | 3.6.3.9 | - | -
ISO_203 | 2 H+_H [extraorganism] + L-Lactate_C3H5O3 [extraorganism] + D-Lactate_C3H5O3 [extraorganism] <-> L-Lactate_C3H5O3 [cytosol] + D-Lactate_C3H5O3 [cytosol] + 2 H+_H [cytosol] | several | - | - | -
ISO_123 | 2 O2_O2 [endoplasmicReticulum] + arachidonic acid_C20H31O2 [cytosol] + Nicotinamide adenine dinucleotide phosphate - reduced_C21H26N7O17P3 [endoplasmicReticulum] + arachidonic acid_C20H31O2 [endoplasmicReticulum] + H+_H [endoplasmicReticulum] + 2 O2_O2 [cytosol] + H+_H [cytosol] + Nicotinamide adenine dinucleotide phosphate - reduced_C21H26N7O17P3 [cytosol] -> Prostaglandin H2_C20H31O5 [endoplasmicReticulum] + Prostaglandin H2_C20H31O5 [cytosol] + H2O_H2O [endoplasmicReticulum] + Nicotinamide adenine dinucleotide phosphate_C21H25N7O17P3 [cytosol] + Nicotinamide adenine dinucleotide phosphate_C21H25N7O17P3 [endoplasmicReticulum] + H2O_H2O [cytosol] | several | 1.14.99.1 | - | -
ISO_796 | H2O_H2O [mitochondria] + Biocytin_C16H28N4O4S [nucleus] + H2O_H2O [extraorganism] + Biocytin_C16H28N4O4S [cytosol] + H2O_H2O [cytosol] + H2O_H2O [nucleus] + Biocytin_C16H28N4O4S [mitochondria] + Biocytin_C16H28N4O4S [extraorganism] -> L-Lysine_C6H15N2O2 [cytosol] + Biotin_C10H15N2O3S [extraorganism] + Biotin_C10H15N2O3S [mitochondria] + Biotin_C10H15N2O3S [cytosol] + L-Lysine_C6H15N2O2 [mitochondria] + L-Lysine_C6H15N2O2 [extraorganism] + Biotin_C10H15N2O3S [nucleus] + L-Lysine_C6H15N2O2 [nucleus] | several | 3.5.1.12 | - | -
ISO_574 | (R)-Pantothenate_C9H16NO5 [extraorganism] + Biotin_C10H15N2O3S [extraorganism] + Lipoate_C8H14O2S2 [extraorganism] + 3 ATP_C10H12N5O13P3 [cytosol] + 6 Sodium_Na [extraorganism] + 3 H2O_H2O [cytosol] -> (R)-Pantothenate_C9H16NO5 [cytosol] + 3 Phosphate_HO4P [cytosol] + Biotin_C10H15N2O3S [cytosol] + 6 Sodium_Na [cytosol] + Lipoate_C8H14O2S2 [cytosol] + 3 ADP_C10H12N5O10P2 [cytosol] + 3 H+_H [cytosol] | several | - | - | -
sulfate transport via sodium symport | 2 Sodium_Na [extraorganism] + Sulfate_O4S [extraorganism] <-> 2 Sodium_Na [cytosol] + Sulfate_O4S [cytosol] | several | - | - | -
phosphate transport in/out via three Na+ symporter | 3 Sodium_Na [extraorganism] + Phosphate_HO4P [extraorganism] <-> Phosphate_HO4P [cytosol] + 3 Sodium_Na [cytosol] | several | - | - | -
Seratonin reversible transport in via sodium symport/potassium antiport (1:2) | 2 potassium_K [cytosol] + Serotonin_C10H13N2O [extraorganism] + 2 Sodium_Na [extraorganism] <-> 2 potassium_K [extraorganism] + 2 Sodium_Na [cytosol] + Serotonin_C10H13N2O [cytosol] | several | - | - | -
H+/K+ gastric/non-gastric P-ATPase and ABC ATPase | potassium_K [extraorganism] + ATP_C10H12N5O13P3 [cytosol] + H2O_H2O [cytosol] -> H+_H [extraorganism] + potassium_K [cytosol] + Phosphate_HO4P [cytosol] + ADP_C10H12N5O10P2 [cytosol] | several | 3.6.3.10 | - | -
Cys-Gly transport in via proton symport | 2 H+_H [extraorganism] + Cys-Gly_C5H10N2O3S [extraorganism] -> Cys-Gly_C5H10N2O3S [cytosol] + 2 H+_H [cytosol] | several | - | - | -
ISO_156 | arachidonic acid_C20H31O2 [cytosol] + lignoceric acid_C24H47O2 [cytosol] + 6 Sodium_Na [cytosol] + Arachidic acid_C20H39O2 [cytosol] + nervonic acid_C24H45O2 [cytosol] + adrenic acid_C22H35O2 [cytosol] + cervonic acid, C22:6 n-3_C22H31O2 [cytosol] <-> arachidonic acid_C20H31O2 [extraorganism] + nervonic acid_C24H45O2 [extraorganism] + cervonic acid, C22:6 n-3_C22H31O2 [extraorganism] + 6 Sodium_Na [extraorganism] + adrenic acid_C22H35O2 [extraorganism] + Arachidic acid_C20H39O2 [extraorganism] + lignoceric acid_C24H47O2 [extraorganism] | several | - | - | -
ISO_917 | 2 Uridine_C9H12N2O6 [extraorganism] + 2 Thymidine_C10H14N2O5 [extraorganism] + 2 Cytidine_C9H13N3O5 [extraorganism] + 2 Adenosine_C10H13N5O4 [extraorganism] + 2 Guanosine_C10H13N5O5 [extraorganism] + 2 Inosine_C10H12N4O5 [extraorganism] + 18 Sodium_Na [extraorganism] -> 2 Thymidine_C10H14N2O5 [cytosol] + 2 Guanosine_C10H13N5O5 [cytosol] + 2 Adenosine_C10H13N5O4 [cytosol] + 2 Inosine_C10H12N4O5 [cytosol] + 2 Uridine_C9H12N2O6 [cytosol] + 2 Cytidine_C9H13N3O5 [cytosol] + 18 Sodium_Na [cytosol] | several | - | - | -
ISO_681 | Coenzyme A_C21H32N7O16P3S [cytosol] + 3alpha,7alpha,12alpha-Trihydroxy-5beta-cholestanoate [peroxisome] + 3alpha,7alpha,12alpha-Trihydroxy-5beta-cholestanoate [endoplasmicReticulum] + 3alpha,7alpha-Dihydroxy-5beta-cholestanate [endoplasmicReticulum] + 3alpha,7alpha-Dihydroxy-5beta-cholestanate [peroxisome] + 2 Coenzyme A_C21H32N7O16P3S [peroxisome] + 2 Coenzyme A_C21H32N7O16P3S [endoplasmicReticulum] + ATP_C10H12N5O13P3 [cytosol] + 4 Sodium_Na [extraorganism] + 2 ATP_C10H12N5O13P3 [peroxisome] + Uridine_C9H12N2O6 [extraorganism] + pristanic acid_C19H37O2 [cytosol] + Thymidine_C10H14N2O5 [extraorganism] + Cytidine_C9H13N3O5 [extraorganism] + Adenosine_C10H13N5O4 [extraorganism] + 2 ATP_C10H12N5O13P3 [endoplasmicReticulum] -> 3alpha,7alpha,12alpha-Trihydroxy-5beta-cholestanoyl-CoA [peroxisome] + 2 Diphosphate_HO7P2 [endoplasmicReticulum] + 2 AMP_C10H12N5O7P [peroxisome] + 3alpha,7alpha-Dihydroxy-5beta-cholestanoyl-CoA [endoplasmicReticulum] + pristanoyl coa_C40H68N7O17P3S [cytosol] + Cytidine_C9H13N3O5 [cytosol] + 4 Sodium_Na [cytosol] + Thymidine_C10H14N2O5 [cytosol] + 2 Diphosphate_HO7P2 [peroxisome] + Adenosine_C10H13N5O4 [cytosol] + 3alpha,7alpha-Dihydroxy-5beta-cholestanoyl-CoA [peroxisome] + Uridine_C9H12N2O6 [cytosol] + 3alpha,7alpha,12alpha-Trihydroxy-5beta-cholestanoyl-CoA [endoplasmicReticulum] + 2 AMP_C10H12N5O7P [endoplasmicReticulum] + AMP_C10H12N5O7P [cytosol] + Diphosphate_HO7P2 [cytosol] | several | 6.2.1.3, 6.2.1.7 | - | -
ISO_151 | 3alpha,7alpha,12alpha-Trihydroxy-5beta-cholestanoyl-CoA [peroxisome] + O2_O2 [endoplasmicReticulum] + O2_O2 [peroxisome] + 3alpha,7alpha-Dihydroxy-5beta-cholestanoyl-CoA [endoplasmicReticulum] + 3alpha,7alpha-Dihydroxy-5beta-cholestanoyl-CoA [peroxisome] + 3alpha,7alpha,12alpha-Trihydroxy-5beta-cholestanoyl-CoA [endoplasmicReticulum] -> H2O_H2O [peroxisome] + 3alpha,7alpha-Dihydroxy-5beta-cholest-24-enoyl-CoA [endoplasmicReticulum] + 3alpha,7alpha-Dihydroxy-5beta-cholest-24-enoyl-CoA [peroxisome] + H2O_H2O [endoplasmicReticulum] + 3alpha,7alpha,12alpha-Trihydroxy-5beta-cholestanoyl-CoA(S) [peroxisome] + 3alpha,7alpha,12alpha-Trihydroxy-5beta-cholestanoyl-CoA(S) [endoplasmicReticulum] | several | 5.1.99.4 | - | -
ISO_132 | Phosphatidylcholine (homo sapiens)_C8H18NO4PFULLRCO2FULLR2CO2 [GolgiApparatus] + H2O_H2O [mitochondria] + H2O_H2O [GolgiApparatus] + H2O_H2O [endoplasmicReticulum] + Phosphatidylcholine (homo sapiens)_C8H18NO4PFULLRCO2FULLR2CO2 [mitochondria] + Phosphatidylcholine (homo sapiens)_C8H18NO4PFULLRCO2FULLR2CO2 [endoplasmicReticulum] -> phosphatidic acid (homo sapiens)_C3H5O4PFULLRCO2FULLR2CO2 [endoplasmicReticulum] + phosphatidic acid (homo sapiens)_C3H5O4PFULLRCO2FULLR2CO2 [mitochondria] + phosphatidic acid (homo sapiens)_C3H5O4PFULLRCO2FULLR2CO2 [GolgiApparatus] + Choline_C5H14NO [GolgiApparatus] + H+_H [GolgiApparatus] + Choline_C5H14NO [mitochondria] + Choline_C5H14NO [endoplasmicReticulum] + H+_H [endoplasmicReticulum] + H+_H [mitochondria] | several | 3.1.4.4 | - | -
ISO_360 | Hydroxymethylglutaryl-CoA_C27H39N7O20P3S [endoplasmicReticulum] + 2 Nicotinamide adenine dinucleotide phosphate - reduced_C21H26N7O17P3 [endoplasmicReticulum] + 2 H+_H [peroxisome] + 2 Nicotinamide adenine dinucleotide phosphate - reduced_C21H26N7O17P3 [peroxisome] + Hydroxymethylglutaryl-CoA_C27H39N7O20P3S [peroxisome] + 2 H+_H [endoplasmicReticulum] -> 2 Nicotinamide adenine dinucleotide phosphate_C21H25N7O17P3 [peroxisome] + Coenzyme A_C21H32N7O16P3S [peroxisome] + Coenzyme A_C21H32N7O16P3S [endoplasmicReticulum] + (R)-Mevalonate_C6H11O4 [endoplasmicReticulum] + 2 Nicotinamide adenine dinucleotide phosphate_C21H25N7O17P3 [endoplasmicReticulum] + (R)-Mevalonate_C6H11O4 [peroxisome] | several | 1.1.1.34 | - | -
ISO_189 | 4,8 dimethylnonanoyl-CoA_C32H54N7O17P3S [peroxisome] + propionyl-carnitine_C10H19NO4 [mitochondria] + Propanoyl-CoA_C24H36N7O17P3S [peroxisome] + O-Acetylcarnitine_C9H17NO4 [mitochondria] + Acetyl-CoA_C23H34N7O17P3S [endoplasmicReticulum] + 2 Coenzyme A_C21H32N7O16P3S [mitochondria] + 3 L-Carnitine_C7H15NO3 [peroxisome] + Acetyl-CoA_C23H34N7O17P3S [peroxisome] + L-Carnitine_C7H15NO3 [endoplasmicReticulum] <-> 3 Coenzyme A_C21H32N7O16P3S [peroxisome] + Coenzyme A_C21H32N7O16P3S [endoplasmicReticulum] + O-Acetylcarnitine_C9H17NO4 [endoplasmicReticulum] + propionyl-carnitine_C10H19NO4 [peroxisome] + Acetyl-CoA_C23H34N7O17P3S [mitochondria] + O-Acetylcarnitine_C9H17NO4 [peroxisome] + Propanoyl-CoA_C24H36N7O17P3S [mitochondria] + 4,8 dimethylnonanoyl carnitine_C18H37NO4 [peroxisome] + 2 L-Carnitine_C7H15NO3 [mitochondria] | several | 2.3.1.7 | - | -
ISO_530 | Palmitoyl-CoA (n-C16:0CoA)_C37H62N7O17P3S [peroxisome] + pristanoyl coa_C40H68N7O17P3S [peroxisome] + nervonyl coenzyme A_C45H76N7O17P3S [peroxisome] + lignocericyl coenzyme A_C45H78N7O17P3S [peroxisome] + 35 H2O_H2O [peroxisome] + tetracosapentaenoyl coenzyme A, n-3_C45H68N7O17P3S [peroxisome] + stearidonyl coenzyme A_C39H58N7O17P3S [peroxisome] + 25 O2_O2 [peroxisome] + zymosterol intermediate 2_C27H42O [endoplasmicReticulum] + 2 docosa-4,7,10,13,16-pentaenoyl coenzyme A_C43H64N7O17P3S [peroxisome] + arachidyl coenzyme A_C41H70N7O17P3S [peroxisome] + 35 Coenzyme A_C21H32N7O16P3S [peroxisome] + Stearoyl-CoA (n-C18:0CoA)_C39H66N7O17P3S [peroxisome] + 3alpha,7alpha,24-Trihydroxy-5beta-cholestanoyl-CoA [peroxisome] + cervonyl coenzyme A_C43H62N7O17P3S [peroxisome] + adrenyl coenzyme A_C43H66N7O17P3S [peroxisome] + Hexacosanoyl-CoA (n-C26:0CoA)_C47H82N7O17P3S [peroxisome] + 35 Nicotinamide adenine dinucleotide_C21H26N7O14P2 [peroxisome] + Nicotinamide adenine dinucleotide phosphate - reduced_C21H26N7O17P3 [endoplasmicReticulum] + 3alpha,7alpha,12alpha-Trihydroxy-5beta-cholest-24-enoyl-CoA [peroxisome] + timnodonyl coenzyme A_C41H60N7O17P3S [peroxisome] + tetracosahexaenoyl coenzyme A_C45H66N7O17P3S [peroxisome] + 2 H+_H [peroxisome] + tetracosatetraenoyl coenzyme A_C45H70N7O17P3S [peroxisome] + gamma-linolenoyl-CoA_C39H60N7O17P3S [peroxisome] + 2 Nicotinamide adenine dinucleotide phosphate - reduced_C21H26N7O17P3 [peroxisome] + H+_H [endoplasmicReticulum] + tetracosapentaenoyl coenzyme A, n-6_C45H68N7O17P3S [peroxisome] -> 4,8 dimethylnonanoyl-CoA_C32H54N7O17P3S [peroxisome] + Palmitoyl-CoA (n-C16:0CoA)_C37H62N7O17P3S [peroxisome] + 2 Nicotinamide adenine dinucleotide phosphate_C21H25N7O17P3 [peroxisome] + lignocericyl coenzyme A_C45H78N7O17P3S [peroxisome] + 3 H2O_H2O [peroxisome] + stearidonyl coenzyme A_C39H58N7O17P3S [peroxisome] + docosa-4,7,10,13,16-pentaenoyl coenzyme A_C43H64N7O17P3S [peroxisome] + 35 Nicotinamide adenine dinucleotide - reduced_C21H27N7O14P2 [peroxisome] + Octadecenoyl-CoA (n-C18:1CoA)_C39H64N7O17P3S [peroxisome] + arachidyl coenzyme A_C41H70N7O17P3S [peroxisome] + Stearoyl-CoA (n-C18:0CoA)_C39H66N7O17P3S [peroxisome] + zymosterol_C27H44O [endoplasmicReticulum] + cervonyl coenzyme A_C43H62N7O17P3S [peroxisome] + adrenyl coenzyme A_C43H66N7O17P3S [peroxisome] + C20:4-CoA_C41H62N7O17P3S [peroxisome] + 23 Hydrogen peroxide_H2O2 [peroxisome] + 3alpha,7alpha,12alpha-Trihydroxy-5beta-24-oxocholestanoyl-CoA [peroxisome] + 2 Propanoyl-CoA_C24H36N7O17P3S [peroxisome] + clupanodonyl CoA_C43H64N7O17P3S [peroxisome] + 3 Octanoyl-CoA (n-C8:0CoA)_C29H46N7O17P3S [peroxisome] + 2 timnodonyl coenzyme A_C41H60N7O17P3S [peroxisome] + 35 H+_H [peroxisome] + Nicotinamide adenine dinucleotide phosphate_C21H25N7O17P3 [endoplasmicReticulum] + 3alpha,7alpha,12alpha,26-Tetrahydroxy-5beta-cholestane [peroxisome] + gamma-linolenoyl-CoA_C39H60N7O17P3S [peroxisome] + 33 Acetyl-CoA_C23H34N7O17P3S [peroxisome] | several | 1.3.99.3, 1.1.1.35 | - | -
ISO_434 | 2 Acetyl-CoA_C23H34N7O17P3S [cytosol] + 2 Acetyl-CoA_C23H34N7O17P3S [peroxisome] -> Coenzyme A_C21H32N7O16P3S [cytosol] + Coenzyme A_C21H32N7O16P3S [peroxisome] + Acetoacetyl-CoA_C25H36N7O18P3S [cytosol] + Acetoacetyl-CoA_C25H36N7O18P3S [peroxisome] | several | 2.3.1.9 | - | -
CoA transporter | Coenzyme A_C21H32N7O16P3S [cytosol] <-> Coenzyme A_C21H32N7O16P3S [mitochondria] | several | - | - | -
ISO_850 | gamma-linolenyl carnitine_C25H43NO4 [cytosol] + lignoceryl carnitine_C31H61NO4 [cytosol] + tetracosapentaenoyl carnitine_C31H51NO4 [cytosol] + dihomo-gamma-linolenyl carnitine_C27H47NO4 [cytosol] + Hexadecenoyl carnitine_C23H43NO4 [cytosol] + octadecenoyl carnitine_C25H47NO4 [cytosol] + trans-Hexadec-2-enoyl carnitine_C23H43NO4 [cytosol] + Adrenyl carnitine_C29H49NO4 [cytosol] + L-Palmitoylcarnitine_C23H45NO4 [cytosol] + R total carnitine_CO2FULLRC7H14NO2 [cytosol] + alpha-linolenyl carnitine_C25H43NO4 [cytosol] + tetradecanoyl carnitine_C21H41NO4 [cytosol] + Timnodonyl carnitine_C27H43NO4 [cytosol] + pendtadenoyl carnitine_C22H43NO4 [cytosol] + Elaidic carnitine_C25H47NO4 [cytosol] + O-Acetylcarnitine_C9H17NO4 [cytosol] + Eicosatetranoyl carnitine_C27H45NO4 [cytosol] + stearoylcarnitine_C25H49NO4 [cytosol] + R total 2 carnitine_CO2FULLR2C7H14NO2 [cytosol] + clupanodonyl carnitine_C29H47NO4 [cytosol] + arachidyl carnitine_C27H53NO4 [cytosol] + L-Carnitine_C7H15NO3 [mitochondria] + tetracosapentaenoyl carnitine_C31H51NO4 [cytosol] + docosa-4,7,10,13,16-pentaenoyl carnitine_C29H47NO4 [cytosol] + R total 3 carnitine_CO2FULLR3C7H14NO2 [cytosol] + Nervonyl carnitine_C31H59NO4 [cytosol] + Vaccenyl carnitine_C25H47NO4 [cytosol] + Linoelaidyl carnitine_C25H45NO4 [cytosol] + stearidonyl carnitine_C25H41NO4 [cytosol] + hexacosanoyl carnitine_C33H65NO4 [cytosol] + Linoleyl carnitine_C25H45NO4 [cytosol] + Tetracosatetraenoyl carnitine_C31H53NO4 [cytosol] + heptadecanoyl carnitine_C24H47NO4 [cytosol] -> R total carnitine_CO2FULLRC7H14NO2 [mitochondria] + arachidyl carnitine_C27H53NO4 [mitochondria] + Linoelaidyl carnitine_C25H45NO4 [mitochondria] + Timnodonyl carnitine_C27H43NO4 [mitochondria] + gamma-linolenyl carnitine_C25H43NO4 [mitochondria] + R total 2 carnitine_CO2FULLR2C7H14NO2 [mitochondria] + Elaidic carnitine_C25H47NO4 [mitochondria] + stearoylcarnitine_C25H49NO4 [mitochondria] + Hexadecenoyl carnitine_C23H43NO4 [mitochondria] + heptadecanoyl carnitine_C24H47NO4 [mitochondria] + hexacosanoyl carnitine_C33H65NO4 [mitochondria] + clupanodonyl carnitine_C29H47NO4 [mitochondria] + Nervonyl carnitine_C31H59NO4 [mitochondria] + Adrenyl carnitine_C29H49NO4 [mitochondria] + Eicosatetranoyl carnitine_C27H45NO4 [mitochondria] + L-Carnitine_C7H15NO3 [cytosol] + L-Palmitoylcarnitine_C23H45NO4 [mitochondria] + O-Acetylcarnitine_C9H17NO4 [mitochondria] + tetracosapentaenoyl carnitine_C31H51NO4 [mitochondria] + stearidonyl carnitine_C25H41NO4 [mitochondria] + lignoceryl carnitine_C31H61NO4 [mitochondria] + pendtadenoyl carnitine_C22H43NO4 [mitochondria] + tetradecanoyl carnitine_C21H41NO4 [mitochondria] + R total 3 carnitine_CO2FULLR3C7H14NO2 [mitochondria] + docosa-4,7,10,13,16-pentaenoyl carnitine_C29H47NO4 [mitochondria] + alpha-linolenyl carnitine_C25H43NO4 [mitochondria] + tetracosapentaenoyl carnitine_C31H51NO4 [mitochondria] + octadecenoyl carnitine_C25H47NO4 [mitochondria] + Tetracosatetraenoyl carnitine_C31H53NO4 [mitochondria] + dihomo-gamma-linolenyl carnitine_C27H47NO4 [mitochondria] + Linoleyl carnitine_C25H45NO4 [mitochondria] + Vaccenyl carnitine_C25H47NO4 [mitochondria] + trans-Hexadec-2-enoyl carnitine_C23H43NO4 [mitochondria] | several | - | - | -
ISO_368 | Bicarbonate_CHO3 [mitochondria] + Propanoyl-CoA_C24H36N7O17P3S [mitochondria] + ATP_C10H12N5O13P3 [mitochondria] + 3',5'-Cyclic GMP_C10H11N5O7P [cytosol] + H2O_H2O [cytosol] -> GMP_C10H12N5O8P [cytosol] + (S)-Methylmalonyl-CoA_C25H35N7O19P3S [mitochondria] + Phosphate_HO4P [mitochondria] + ADP_C10H12N5O10P2 [mitochondria] + H+_H [mitochondria] + H+_H [cytosol] | several | 3.1.4.17, 6.4.1.3 | - | -
GDPFuc Golgi transport via CMP antiport | GDP-L-fucose_C16H23N5O15P2 [cytosol] + GMP_C10H12N5O8P [GolgiApparatus] <-> GMP_C10H12N5O8P [cytosol] + GDP-L-fucose_C16H23N5O15P2 [GolgiApparatus] | several | - | - | -
ISO_65 | Xyl-L-Ser (protein)_C5H9O4X [GolgiApparatus] + 2 Nicotinamide adenine dinucleotide phosphate - reduced_C21H26N7O17P3 [endoplasmicReticulum] + Testosterone_C19H28O2 [endoplasmicReticulum] + Androstenedione_C19H26O2 [endoplasmicReticulum] + UDPgalactose_C15H22N2O17P2 [GolgiApparatus] + 2 H+_H [endoplasmicReticulum] -> UDP_C9H11N2O12P2 [GolgiApparatus] + H+_H [GolgiApparatus] + Gal-Xyl-L-Ser (protein)_C11H19O9X [GolgiApparatus] + androstanedione_C19H28O2 [endoplasmicReticulum] + 2 Nicotinamide adenine dinucleotide phosphate_C21H25N7O17P3 [endoplasmicReticulum] + 5alpha-Dihydrotestosterone [endoplasmicReticulum] | several | 1.3.99.5, 2.4.1.133 | - | -
ISO_336 | L-Leucine_C6H13NO2 [extraorganism] + L-Alanine_C3H7NO2 [extraorganism] + L-Asparagine_C4H8N2O3 [extraorganism] + L-Methionine_C5H11NO2S [extraorganism] + 10 Sodium_Na [extraorganism] + L-Proline_C5H9NO2 [extraorganism] + Glycine_C2H5NO2 [extraorganism] + L-Threonine_C4H9NO3 [extraorganism] + L-Glutamine_C5H10N2O3 [extraorganism] + L-Serine_C3H7NO3 [extraorganism] + L-Phenylalanine_C9H11NO2 [extraorganism] -> Glycine_C2H5NO2 [cytosol] + L-Serine_C3H7NO3 [cytosol] + L-Glutamine_C5H10N2O3 [cytosol] + 10 Sodium_Na [cytosol] + L-Asparagine_C4H8N2O3 [cytosol] + L-Methionine_C5H11NO2S [cytosol] + L-Leucine_C6H13NO2 [cytosol] + L-Threonine_C4H9NO3 [cytosol] + L-Alanine_C3H7NO2 [cytosol] + L-Phenylalanine_C9H11NO2 [cytosol] + L-Proline_C5H9NO2 [cytosol] | several | - | - | -
ISO_48 | L-Cystine_C6H12N2O4S2 [extraorganism] + L-Serine_C3H7NO3 [cytosol] + 16 H2O_H2O [extraorganism] + starch, structure 1 (1,6-{7[1,4-Glc], 4[1,4-Glc]})_C66H112O56 [extraorganism] + glycogen, structure 2 (glycogenin-1,6-{7[1,4-Glc], 4[1,4-Glc]})_C66H111O56X [extraorganism] -> L-Cystine_C6H12N2O4S2 [cytosol] + 16 D-Glucose_C6H12O6 [extraorganism] + starch, structure 2 (1,6-{2[1,4-Glc], [1,4-Glc]})_C18H32O16 [extraorganism] + L-Serine_C3H7NO3 [extraorganism] + glycogen, structure 4 (glycogenin-1,6-{2[1,4-Glc], [1,4-Glc]})_C18H31O16X [extraorganism] | several | 3.2.1.1 | - | -
ISO_570 | 4 Sodium_Na [extraorganism] + Uridine_C9H12N2O6 [extraorganism] + Adenosine_C10H13N5O4 [extraorganism] + Guanosine_C10H13N5O5 [extraorganism] + Inosine_C10H12N4O5 [extraorganism] -> 4 Sodium_Na [cytosol] + Guanosine_C10H13N5O5 [cytosol] + Adenosine_C10H13N5O4 [cytosol] + Inosine_C10H12N4O5 [cytosol] + Uridine_C9H12N2O6 [cytosol] | several | - | - | -
ISO_492 | 2 ATP_C10H12N5O13P3 [cytosol] + Cholesterol_C27H46O [cytosol] + Serotonin_C10H13N2O [cytosol] + Acetyl-CoA_C23H34N7O17P3S [cytosol] + 2 H2O_H2O [cytosol] + Cholesterol_C27H46O [GolgiApparatus] -> Coenzyme A_C21H32N7O16P3S [cytosol] + 2 Phosphate_HO4P [cytosol] + Cholesterol_C27H46O [extraorganism] + N-Acetylserotonin_C12H14N2O2 [cytosol] + 2 ADP_C10H12N5O10P2 [cytosol] + Cholesterol_C27H46O [cytosol] + 3 H+_H [cytosol] | several | 2.3.1.87 | - | -
ISO_75 | R group 1 Coenzyme A homo sapiens_XCO2C21H31N7O15P3S [endoplasmicReticulum] + 2 Cholesterol_C27H46O [endoplasmicReticulum] + R group 2 Coenzyme A homo sapiens_XCO2C21H31N7O15P3S [endoplasmicReticulum] + 2 Cholesterol_C27H46O [cytosol] + R group 2 Coenzyme A homo sapiens_XCO2C21H31N7O15P3S [cytosol] + R group 1 Coenzyme A homo sapiens_XCO2C21H31N7O15P3S [cytosol] -> 2 cholesterol ester_C27H45XCO2 [endoplasmicReticulum] + 2 Coenzyme A_C21H32N7O16P3S [cytosol] + 2 Coenzyme A_C21H32N7O16P3S [endoplasmicReticulum] + 2 cholesterol ester_C27H45XCO2 [cytosol] | several | - | - | -
ISO_830 | Serotonin_C10H13N2O [extraorganism] + Prostaglandin E2_C20H31O5 [extraorganism] + Prostaglandin F2alpha_C20H33O5 [extraorganism] <-> Prostaglandin E2_C20H31O5 [cytosol] + Prostaglandin F2alpha_C20H33O5 [cytosol] + Serotonin_C10H13N2O [cytosol] | several | - | - | -
ISO_471 | (R)-Pantothenate_C9H16NO5 [cytosol] + ATP_C10H12N5O13P3 [cytosol] + (R)-Pantothenate_C9H16NO5 [mitochondria] + ATP_C10H12N5O13P3 [mitochondria] -> D-4'-Phosphopantothenate_C9H15NO8P [mitochondria] + ADP_C10H12N5O10P2 [mitochondria] + ADP_C10H12N5O10P2 [cytosol] + D-4'-Phosphopantothenate_C9H15NO8P [cytosol] + H+_H [mitochondria] + H+_H [cytosol] | several | 2.7.1.33 | - | -
Arginine/Lysine exchanger (Arg in) | L-Lysine_C6H15N2O2 [cytosol] + L-Arginine_C6H15N4O2 [extraorganism] -> L-Lysine_C6H15N2O2 [extraorganism] + L-Arginine_C6H15N4O2 [cytosol] | several | - | - | -

Subsystem: Transport reactions